GCA_036503815.1 (dienerlab/2026_strain_course): L-phenylalanine biosynthesis I
Organism: an organism or community that the file does not name
14 reactions and 8 genes.

- H+ + Pretyrosine => H2O + CO2 + L-Phenylalanine in the cytosol. L-arogenate hydro-lyase (decarboxylating; L-phenylalanine-forming) (EC 4.2.1.51), encoded by AP027764_1_1213.
- 2-Oxoglutarate + L-Phenylalanine <=> L-Glutamate + Phenylpyruvate in the cytosol. L-Phenylalanine:2-oxoglutarate aminotransferase (EC 2.6.1.1, 2.6.1.57, 2.6.1.27), encoded by AP027764_1_2898 or AP027764_1_4208 or AP027764_1_4494.
- 2-Oxoglutarate + L-Aspartate <=> L-Glutamate + Oxaloacetate in the cytosol. L-Aspartate:2-oxoglutarate aminotransferase (EC 2.6.1.1, 2.6.1.57, 2.6.1.27), encoded by AP027764_1_2898 or AP027764_1_4208 or AP027764_1_4494.
- 2-Oxoglutarate + L-Tryptophan <=> L-Glutamate + Indolepyruvate in the cytosol. L-Tryptophan:2-oxoglutarate aminotransferase (EC 2.6.1.1, 2.6.1.57, 2.6.1.27), encoded by AP027764_1_2898 or AP027764_1_4208 or AP027764_1_4494.
- 2-Oxoglutarate + L-Tyrosine <=> L-Glutamate + p-hydroxyphenylpyruvate in the cytosol. L-Tyrosine:2-oxoglutarate aminotransferase (EC 2.6.1.1, 2.6.1.57, 2.6.1.27), encoded by AP027764_1_2898 or AP027764_1_4208 or AP027764_1_4494.
- 2-Oxoglutarate + L-Cysteine <=> L-Glutamate + Mercaptopyruvate in the cytosol. L-Cysteine:2-oxoglutarate aminotransferase (EC 2.6.1.1, 2.6.1.57, 2.6.1.27), encoded by AP027764_1_2898 or AP027764_1_4208 or AP027764_1_4494.
- 2-Oxoglutarate + L-Cysteate <=> L-Glutamate + 3-Sulfopyruvate in the cytosol. L-Cysteate:2-oxoglutarate aminotransferase (EC 2.6.1.1, 2.6.1.57, 2.6.1.27), encoded by AP027764_1_2898 or AP027764_1_4208 or AP027764_1_4494.
- 2-Oxoglutarate + 3-Sulfinoalanine <=> L-Glutamate + 3-Sulfinopyruvate in the cytosol. 3-Sulfino-L-alanine:2-oxoglutarate aminotransferase (EC 2.6.1.1, 2.6.1.57, 2.6.1.27), encoded by AP027764_1_2898 or AP027764_1_4208 or AP027764_1_4494.
- 2-Oxoglutarate + 5-Hydroxy-L-tryptophan <=> L-Glutamate + 5-Hydroxyindolepyruvate in the cytosol. 5-Hydroxy-L-tryptophan:2-oxoglutarate aminotransferase (EC 2.6.1.1, 2.6.1.57, 2.6.1.27), encoded by AP027764_1_2898 or AP027764_1_4208 or AP027764_1_4494.
- L-Glutamate + 4-methylthio 2-oxobutyrate <=> 2-Oxoglutarate + L-Methionine in the cytosol. 2-keto-4-methylthiobutyrate transamination (EC 2.6.1.1, 2.6.1.57, 2.6.1.27), encoded by AP027764_1_2898 or AP027764_1_4208 or AP027764_1_4494.
- 2-Oxoglutarate + (2S,4R)-2-amino-4-hydroxypentanedioate <=> L-Glutamate + (2R)-2-hydroxy-4-oxopentanedioate in the cytosol. L-erythro-4-Hydroxyglutamate:2-oxoglutarate aminotransferase (EC 2.6.1.1, 2.6.1.57, 2.6.1.27), encoded by AP027764_1_2898 or AP027764_1_4208 or AP027764_1_4494.
- Oxaloacetate + Pretyrosine <=> L-Aspartate + Prephenate in the cytosol. L-arogenate:2-oxoglutarate aminotransferase (EC 2.6.1.1, 2.6.1.57, 2.6.1.27), encoded by AP027764_1_2898 or AP027764_1_4208 or AP027764_1_4494.
- H+ + Prephenate => H2O + CO2 + Phenylpyruvate in the cytosol. prephenate hydro-lyase (decarboxylating; phenylpyruvate-forming) (EC 4.2.1.51), encoded by AP027764_1_1213.
- Chorismate => Prephenate in the cytosol. Chorismate pyruvatemutase (EC 5.4.99.5), encoded by AP027764_1_1212 or AP027764_1_1213 or AP027764_1_1527 or AP027764_1_1836 or AP027764_1_3230.

Genes: AP027764_1_2898, AP027764_1_4208, AP027764_1_4494, AP027764_1_1213, AP027764_1_1212, AP027764_1_1527, AP027764_1_1836, AP027764_1_3230